Cardiolipin Biosynthesis CL(13:0/i-20:0/i-20:0/23:0) (SMP0198680)

Organism: Homo sapiens
Category: Metabolite Pathway / Metabolic

Description:
Cardiolipin (CL) is an important component of the inner mitochondrial membrane where it constitutes about 20% of the total lipid composition. It is essential for the optimal function of numerous enzymes that are involved in mitochondrial energy metabolism (Wikipedia). Cardiolipin biosynthesis occurs mainly in the mitochondria, but there also exists an alternative synthesis route for CDP-diacylglycerol that takes place in the endoplasmic reticulum. This second route may supplement this pathway. All membrane-localized enzymes are coloured dark green in the image. First, dihydroxyacetone phosphate (or glycerone phosphate) from glycolysis is used by the cytosolic enzyme glycerol-3-phosphate dehydrogenase [NAD(+)] to synthesize sn-glycerol 3-phosphate. Second, the mitochondrial outer membrane enzyme glycerol-3-phosphate acyltransferase esterifies an acyl-group to the sn-1 position of sn-glycerol 3-phosphate to form 1-acyl-sn-glycerol 3-phosphate (lysophosphatidic acid or LPA). Third, the enzyme 1-acyl-sn-glycerol-3-phosphate acyltransferase converts LPA into phosphatidic acid (PA or 1,2-diacyl-sn-glycerol 3-phosphate) by esterifying an acyl-group to the sn-2 position of the glycerol backbone. PA is then transferred to the inner mitochondrial membrane to continue cardiolipin synthesis. Fourth, magnesium-dependent phosphatidate cytidylyltransferase catalyzes the conversion of PA into CDP-diacylglycerol. Fifth, CDP-diacylglycerol--glycerol-3-phosphate 3-phosphatidyltransferase synthesizes phosphatidylglycerophosphate (PGP). Sixth, phosphatidylglycerophosphatase and protein-tyrosine phosphatase dephosphorylates PGP to form phosphatidylglycerol (PG). Last, cardiolipin synthase catalyzes the synthesis of cardiolipin by transferring a phosphatidyl group from a second CDP-diacylglycerol to PG. It requires a divalent metal cation cofactor.

References:
PMID 16678169, PMID 21173190, PMID 22409430, PMID 18238778, PMID 24549054, PMID 7772607, PMID 14702039, PMID 17974005